# Biosynthesis of nucleotide sugars - Weissella cibaria
KEGG pathway wcb01250
Organism: Weissella cibaria (Prokaryotes > Bacteria > Bacilli > Weissella)
Projected from a reference pathway through KEGG orthologs, so not all of it need apply to this organism.
Class: Pathway map

UDP-MurNAc biosynthesis, Fru-6P => UDP-MurNAc (module M00995, complete in this genome)
1) D-Fructose 6-phosphate => D-Glucosamine 6-phosphate. L-Glutamine + D-Fructose 6-phosphate <=> L-Glutamate + D-Glucosamine 6-phosphate (R00768, EC 2.6.1.16). Catalysed by glutamine---fructose-6-phosphate transaminase (isomerizing): AO080_08840.
2) D-Glucosamine 6-phosphate => alpha-D-Glucosamine 1-phosphate. alpha-D-Glucosamine 1-phosphate <=> D-Glucosamine 6-phosphate (R02060, EC 5.4.2.10). Catalysed by phosphoglucosamine mutase: AO080_09230, AO080_10455.
3) alpha-D-Glucosamine 1-phosphate => N-Acetyl-alpha-D-glucosamine 1-phosphate. Acetyl-CoA + alpha-D-Glucosamine 1-phosphate <=> CoA + N-Acetyl-alpha-D-glucosamine 1-phosphate (R05332, EC 2.3.1.157). Catalysed by bifunctional UDP-N-acetylglucosamine pyrophosphorylase / glucosamine-1-phosphate N-acetyltransferase: glmU (AO080_00760).
4) N-Acetyl-alpha-D-glucosamine 1-phosphate => UDP-N-acetyl-alpha-D-glucosamine. UTP + N-Acetyl-alpha-D-glucosamine 1-phosphate <=> Diphosphate + UDP-N-acetyl-alpha-D-glucosamine (R00416, EC 2.7.7.23). Catalysed by bifunctional UDP-N-acetylglucosamine pyrophosphorylase / glucosamine-1-phosphate N-acetyltransferase: glmU.
5) UDP-N-acetyl-alpha-D-glucosamine => UDP-N-acetyl-3-(1-carboxyvinyl)-D-glucosamine. Phosphoenolpyruvate + UDP-N-acetyl-alpha-D-glucosamine <=> UDP-N-acetyl-3-(1-carboxyvinyl)-D-glucosamine + Orthophosphate (R00660, EC 2.5.1.7). Catalysed by UDP-N-acetylglucosamine 1-carboxyvinyltransferase: AO080_00640.
6) UDP-N-acetyl-3-(1-carboxyvinyl)-D-glucosamine => UDP-N-acetylmuramate. UDP-N-acetylmuramate + NAD+ <=> UDP-N-acetyl-3-(1-carboxyvinyl)-D-glucosamine + NADH + H+ (R03191, EC 1.3.1.98). Catalysed by UDP-N-acetylmuramate dehydrogenase: murB (AO080_10475). Alternatively: UDP-N-acetylmuramate + NADP+ <=> UDP-N-acetyl-3-(1-carboxyvinyl)-D-glucosamine + NADPH + H+ (R03192, EC 1.3.1.98). Catalysed by UDP-N-acetylmuramate dehydrogenase: murB.

UDP-Glc biosynthesis, Glc => UDP-Glc (module M00549, complete in this genome)
1) alpha-D-Glucose => alpha-D-Glucose 6-phosphate. ATP + alpha-D-Glucose <=> ADP + alpha-D-Glucose 6-phosphate (R01786, EC 2.7.1.2). Catalysed by glucokinase: AO080_04490.
2) alpha-D-Glucose 6-phosphate => D-Glucose 1-phosphate. D-Glucose 1-phosphate <=> alpha-D-Glucose 6-phosphate (R00959, EC 5.4.2.2). Catalysed by phosphoglucomutase: AO080_09980.
3) D-Glucose 1-phosphate => UDP-glucose. UTP + D-Glucose 1-phosphate <=> Diphosphate + UDP-glucose (R00289, EC 2.7.7.9). Catalysed by UTP--glucose-1-phosphate uridylyltransferase: AO080_10640.

UDP-Gal biosynthesis, Gal => UDP-Gal (module M00554, complete in this genome)
1) alpha-D-Galactose => alpha-D-Galactose 1-phosphate. ATP + alpha-D-Galactose <=> ADP + alpha-D-Galactose 1-phosphate (R01092, EC 2.7.1.6). Catalysed by galactokinase: AO080_01300.
2) alpha-D-Galactose 1-phosphate => UDP-alpha-D-galactose. UDP-glucose + alpha-D-Galactose 1-phosphate <=> D-Glucose 1-phosphate + UDP-alpha-D-galactose (R00955, EC 2.7.7.12). Catalysed by UDPglucose--hexose-1-phosphate uridylyltransferase: AO080_01295.

UDP-Galf biosynthesis, UDP-Glc => UDP-Galf (module M01004, complete in this genome)
1) UDP-glucose <=> UDP-alpha-D-galactose (R00291, EC 5.1.3.2). Catalysed by UDP-glucose 4-epimerase: AO080_03110, AO080_03665.
2) UDP-alpha-D-galactose <=> UDP-alpha-D-galactofuranose (R00505, EC 5.4.99.9). Catalysed by UDP-galactopyranose mutase: AO080_09095.

Further reactions
- D-Fructose 6-phosphate <=> D-Mannose 6-phosphate. D-Mannose 6-phosphate <=> D-Fructose 6-phosphate (R00772, EC 5.3.1.8). Catalysed by mannose-6-phosphate isomerase: AO080_03345.
- UDP-N-acetyl-alpha-D-glucosamine <=> UDP-N-acetyl-D-mannosamine (R00420, EC 5.1.3.14). Catalysed by UDP-N-acetylglucosamine 2-epimerase (non-hydrolysing): AO080_03085.
- D-Glucose 1-phosphate => ADP-glucose. ATP + D-Glucose 1-phosphate <=> Diphosphate + ADP-glucose (R00948, EC 2.7.7.27). Catalysed by glucose-1-phosphate adenylyltransferase: AO080_01610, glgC (AO080_01615).
- alpha-D-Glucose 6-phosphate <=> D-Fructose 6-phosphate (R13199, EC 5.3.1.9). Catalysed by glucose-6-phosphate isomerase: pgi (AO080_10800).
- UDP-L-arabinose <=> UDP-L-arabinofuranose (R09009, EC 5.4.99.9). Catalysed by UDP-galactopyranose mutase: AO080_09095.
- D-Fructose => D-Fructose 6-phosphate. ATP + D-Fructose <=> ADP + D-Fructose 6-phosphate (R00760, EC 2.7.1.4). Catalysed by fructokinase: AO080_02895, AO080_07335.

Modules complete in this genome
- UDP-Glc biosynthesis, Glc => UDP-Glc (M00549)
- UDP-Gal biosynthesis, Gal => UDP-Gal (M00554)
- UDP-GlcNAc biosynthesis, prokaryotes, Fru-6P => UDP-GlcNAc (M00909)
- UDP-MurNAc biosynthesis, Fru-6P => UDP-MurNAc (M00995)
- UDP-Galf biosynthesis, UDP-Glc => UDP-Galf (M01004)
